AGORA2 Escherichia coli W: Purine synthesis
Organism: Escherichia coli W
13 reactions and 12 genes.

1. adenylsuccinate lyase, EC 4.3.2.2
   N6-(1,2-Dicarboxyethyl)-AMP <=> AMP + Fumarate  (cytosol)
   Genes: WFL_RS06345

2. adenylosuccinate lyase, EC 4.3.2.2
   (S)-2-[5-Amino-1-(5-phospho-D-ribosyl)imidazole-4-carboxamido]succinate <=> 5-Amino-1-(5-Phospho-D-ribosyl)imidazole-4-carboxamide + Fumarate  (cytosol)
   Genes: WFL_RS06345

3. Phosphoribosylaminoimidazolecarboxamide Formyltransferase, EC 2.1.2.3
   10-Formyltetrahydrofolate + 5-Amino-1-(5-Phospho-D-ribosyl)imidazole-4-carboxamide <=> 5-Formamido-1-(5-phospho-D-ribosyl)imidazole-4-carboxamide + 5,6,7,8-Tetrahydrofolate  (cytosol)
   Genes: 566546.4.4299_12.peg

4. IMP Cyclohydrolase, EC 2.1.2.3, 3.5.4.10
   H2O + IMP <=> 5-Formamido-1-(5-phospho-D-ribosyl)imidazole-4-carboxamide  (cytosol)
   Genes: 566546.4.4299_12.peg

5. Glutamine Phosphoribosyldiphosphate Amidotransferase, EC 2.4.2.14
   L-glutamine + H2O + 5-Phospho-alpha-D-ribose 1-diphosphate => L-glutamate + Diphosphate + 5-Phospho-beta-D-ribosylamine  (cytosol)
   Genes: 566546.4.2484.peg

6. phosphoribosylglycinamide synthetase, EC 6.3.4.13
   ATP + Glycine + 5-Phospho-beta-D-ribosylamine => ADP + N1-(5-Phospho-D-ribosyl)glycinamide + H+ + phosphate  (cytosol)
   Genes: 566546.4.4298.peg

7. phosphoribosylglycinamide formyltransferase, irreversible, EC 2.1.2.2
   10-Formyltetrahydrofolate + N1-(5-Phospho-D-ribosyl)glycinamide => N2-Formyl-N1-(5-phospho-D-ribosyl)glycinamide + H+ + 5,6,7,8-Tetrahydrofolate  (cytosol)
   Genes: 566546.4.2014_4.peg or 566546.4.2696_3.peg

8. Phosphoribosylformylglycinamidine Synthase, EC 6.3.5.3
   ATP + N2-Formyl-N1-(5-phospho-D-ribosyl)glycinamide + L-glutamine + H2O => ADP + 2-(Formamido)-N1-(5-phospho-D-ribosyl)acetamidine + L-glutamate + H+ + phosphate  (cytosol)
   Genes: 566546.4.2756_5_6.peg or 566546.4.2756_5_6.peg

9. phosphoribosylaminoimidazole synthase, EC 6.3.3.1
   ATP + 2-(Formamido)-N1-(5-phospho-D-ribosyl)acetamidine => ADP + 5-amino-1-(5-phospho-D-ribosyl)imidazole + 2 H+ + phosphate  (cytosol)
   Genes: 566546.4.2695_8.peg

10. Phosphoribosylaminoimidazole carboxylase, EC 4.1.1.21
   5-amino-1-(5-phospho-D-ribosyl)imidazole + ATP + Bicarbonate => 5-amino-1-(5-phospho-D-ribosyl)imidazole-4-carboxylate + ADP + H+ + phosphate  (cytosol)
   Genes: 566546.4.599_9.peg

11. phosphoribosylaminoimidazolesuccinocarboxamide synthase, EC 6.3.2.6
   5-amino-1-(5-phospho-D-ribosyl)imidazole-4-carboxylate + L-aspartate + ATP => (S)-2-[5-Amino-1-(5-phospho-D-ribosyl)imidazole-4-carboxamido]succinate + ADP + H+ + phosphate  (cytosol)
   Genes: 566546.4.2670_10.peg

12. GAR transformylase-T, EC 2.1.2.-
   ATP + Formate + N1-(5-Phospho-D-ribosyl)glycinamide => ADP + N2-Formyl-N1-(5-phospho-D-ribosyl)glycinamide + H+ + phosphate  (cytosol)
   Genes: WFL_RS10365

13. Insosine Kinase, EC 2.7.1.73
   ATP + Inosine => ADP + H+ + IMP  (cytosol)
   Genes: WFL_RS02820

Genes: WFL_RS06345, 566546.4.4299_12.peg, 566546.4.599_9.peg, 566546.4.2014_4.peg, 566546.4.2696_3.peg, WFL_RS10365, 566546.4.2484.peg, WFL_RS02820, 566546.4.4298.peg, 566546.4.2695_8.peg, 566546.4.2670_10.peg, 566546.4.2756_5_6.peg